BiGGr 562_50220: Reactions with no subsystem (part 4 of 4)
Organism: Escherichia coli (genome 562.50220)
579 reactions and 251 genes.

reaction | equation | compartment | EC | gene rule | PMID
__Ecoli_panGEMs__PLIPA1G181pp: Phospholipase A1 (phosphatidylglycerol, n-C18:1) (periplasm) | H2O + Phosphatidylglycerol (dioctadec-11-enoyl, n-C18:1) -> 2-Acyl-sn-glycero-3-phosphoglycerol (n-C18:1) + hydron + oleate | periplasm | - | EKAEDLHP_01574 | -
__Ecoli_panGEMs__PLIPA2G181pp: Phospholipase A2 (phosphatidylglycerol, n-C18:1) (periplasm) | H2O + Phosphatidylglycerol (dioctadec-11-enoyl, n-C18:1) -> 1-Acyl-sn-glycero-3-phosphoglycerol (n-C18:1) + hydron + oleate | periplasm | - | EKAEDLHP_01574 | -
__Ecoli_panGEMs__LPLIPAL1G181pp: Lysophospholipase L1 (2-acylglycerophosphoglycerol, n-C18:1) (periplasm) | 1-Acyl-sn-glycero-3-phosphoglycerol (n-C18:1) + H2O -> sn-glycero-3-phosphoglycerol(1-) + hydron + oleate | periplasm | - | EKAEDLHP_00454 | -
__Ecoli_panGEMs__CLPNS120pp: Cardiolipin synthase (periplasmic, n-C12:0) | 2 Phosphatidylglycerol (didodecanoyl, n-C12:0) <-> Cardiolipin (tetradodecanoyl, n-C12:0) + glycerol | periplasm | - | EKAEDLHP_00127 or EKAEDLHP_04183 | -
__Ecoli_panGEMs__CLPNH120pp: Cardiolipin hydrolase (periplasm, n-C12:0) | Cardiolipin (tetradodecanoyl, n-C12:0) + H2O -> hydron + 1,2-didodecanoyl-sn-glycerol 3-phosphate + Phosphatidylglycerol (didodecanoyl, n-C12:0) | periplasm | - | - | -
__Ecoli_panGEMs__PAPA120pp: Phosphatidate phosphatase (periplasmic, n-C12:0) | H2O + 1,2-didodecanoyl-sn-glycerol 3-phosphate -> 1,2-dilauroyl-sn-glycerol + phosphate | periplasm | - | EKAEDLHP_04151 | -
__Ecoli_panGEMs__PLIPA2A120pp: Phospholipase A2 (phosphatidate, n-C12:0) (periplasm) | H2O + 1,2-didodecanoyl-sn-glycerol 3-phosphate -> 1-lauroyl-sn-glycerol 3-phosphate(2-) + dodecanoate + hydron | periplasm | - | EKAEDLHP_01574 | -
__Ecoli_panGEMs__PLIPA1A120pp: Phospholipase A1 (phosphatidate, n-C12:0) (periplasm) | H2O + 1,2-didodecanoyl-sn-glycerol 3-phosphate -> 2-dodecanoyl-sn-glycerol 3-phosphate + dodecanoate | periplasm | - | EKAEDLHP_01574 | -
__Ecoli_panGEMs__PLIPA1G120pp: Phospholipase A1 (phosphatidylglycerol, n-C12:0) (periplasm) | H2O + Phosphatidylglycerol (didodecanoyl, n-C12:0) -> 2-Acyl-sn-glycero-3-phosphoglycerol (n-C12:0) + dodecanoate + hydron | periplasm | - | EKAEDLHP_01574 | -
__Ecoli_panGEMs__PLIPA2G120pp: Phospholipase A2 (phosphatidylglycerol, n-C12:0) (periplasm) | H2O + Phosphatidylglycerol (didodecanoyl, n-C12:0) -> 1-Acyl-sn-glycero-3-phosphoglycerol (n-C12:0) + dodecanoate + hydron | periplasm | - | EKAEDLHP_01574 | -
__Ecoli_panGEMs__LPLIPAL1G120pp: Lysophospholipase L1 (2-acylglycerophosphoglycerol, n-C12:0) (periplasm) | 1-Acyl-sn-glycero-3-phosphoglycerol (n-C12:0) + H2O -> dodecanoate + sn-glycero-3-phosphoglycerol(1-) + hydron | periplasm | - | EKAEDLHP_00454 | -
__Ecoli_panGEMs__CLPNS160pp: Cardiolipin synthase (periplasmic, n-C16:0) | 2 Phosphatidylglycerol (dihexadecanoyl, n-C16:0) <-> Cardiolipin (tetrahexadecanoyl, n-C16:0) + glycerol | periplasm | - | EKAEDLHP_00127 or EKAEDLHP_04183 | -
__Ecoli_panGEMs__CLPNH160pp: Cardiolipin hydrolase (periplasm, n-C16:0) | Cardiolipin (tetrahexadecanoyl, n-C16:0) + H2O -> hydron + 1,2-dihexadecanoyl-sn-glycerol-3-phosphate(2-) + Phosphatidylglycerol (dihexadecanoyl, n-C16:0) | periplasm | - | - | -
__Ecoli_panGEMs__ALPATG160pp: Apolipoprotein N-acyltransferase (phosphatidylglycerol, periplasm) | Applipoprotein + Phosphatidylglycerol (dihexadecanoyl, n-C16:0) -> 2-Acyl-sn-glycero-3-phosphoglycerol (n-C16:0) + Lipoprotein | periplasm | - | EKAEDLHP_03736 and EKAEDLHP_00256 | -
__Ecoli_panGEMs__PLIPA2G160pp: Phospholipase A2 (phosphatidylglycerol, n-C16:0) (periplasm) | H2O + Phosphatidylglycerol (dihexadecanoyl, n-C16:0) -> 1-hexadecanoyl-sn-glycero-3-phospho-(1'-sn-glycerol)(1-) + hydron + hexadecanoate | periplasm | - | EKAEDLHP_01574 | -
__Ecoli_panGEMs__PLIPA1G160pp: Phospholipase A1 (phosphatidylglycerol, n-C16:0) (periplasm) | H2O + Phosphatidylglycerol (dihexadecanoyl, n-C16:0) -> 2-Acyl-sn-glycero-3-phosphoglycerol (n-C16:0) + hydron + hexadecanoate | periplasm | - | EKAEDLHP_01574 | -
__Ecoli_panGEMs__PLIPA1A160pp: Phospholipase A1 (phosphatidate, n-C16:0) (periplasm) | H2O + 1,2-dihexadecanoyl-sn-glycerol-3-phosphate(2-) -> 2-hexadecanoyl-sn-glycerol 3-phosphate + hexadecanoate | periplasm | - | EKAEDLHP_01574 | -
__Ecoli_panGEMs__CLPNS161pp: Cardiolipin synthase (periplasmic, n-C16:1) | 2 Phosphatidylglycerol (dihexadec-9-enoyl, n-C16:1) <-> Cardiolipin (tetrahexadec-9-enoyl, n-C16:1) + glycerol | periplasm | - | EKAEDLHP_04183 or EKAEDLHP_00127 | -
__Ecoli_panGEMs__CLPNH161pp: Cardiolipin hydrolase (periplasm, n-C16:1) | Cardiolipin (tetrahexadec-9-enoyl, n-C16:1) + H2O -> hydron + 1,2-dihexadec-9-enoyl-sn-glycerol 3-phosphate + Phosphatidylglycerol (dihexadec-9-enoyl, n-C16:1) | periplasm | - | - | -
__Ecoli_panGEMs__PAPA161pp: Phosphatidate phosphatase (periplasmic, n-C16:1) | H2O + 1,2-dihexadec-9-enoyl-sn-glycerol 3-phosphate -> 1,2-di-palmitoleoyl-2-sn-glycerol + phosphate | periplasm | - | EKAEDLHP_04151 | -
__Ecoli_panGEMs__PLIPA2A161pp: Phospholipase A2 (phosphatidate, n-C16:1) (periplasm) | H2O + 1,2-dihexadec-9-enoyl-sn-glycerol 3-phosphate -> 1-hexadec-9-enoyl-sn-glycerol 3-phosphate + hydron + palmitoleate | periplasm | - | EKAEDLHP_01574 | -
__Ecoli_panGEMs__LPLIPAL1A161pp: Lysophospholipase L1 (2-acylglycerophosphotidate, n-C16:1) (periplasm) | 1-hexadec-9-enoyl-sn-glycerol 3-phosphate + H2O -> sn-glycerol 3-phosphate(2-) + hydron + palmitoleate | periplasm | - | EKAEDLHP_00454 | -
__Ecoli_panGEMs__PLIPA1A161pp: Phospholipase A1 (phosphatidate, n-C16:1) (periplasm) | H2O + 1,2-dihexadec-9-enoyl-sn-glycerol 3-phosphate -> 2-hexadec-9-enoyl-sn-glycerol 3-phosphate + palmitoleate | periplasm | - | EKAEDLHP_01574 | -
__Ecoli_panGEMs__PLIPA1G161pp: Phospholipase A1 (phosphatidylglycerol, n-C16:1) (periplasm) | H2O + Phosphatidylglycerol (dihexadec-9-enoyl, n-C16:1) -> 2-Acyl-sn-glycero-3-phosphoglycerol (n-C16:1) + hydron + palmitoleate | periplasm | - | EKAEDLHP_01574 | -
__Ecoli_panGEMs__PLIPA2G161pp: Phospholipase A2 (phosphatidylglycerol, n-C16:1) (periplasm) | H2O + Phosphatidylglycerol (dihexadec-9-enoyl, n-C16:1) -> 1-Acyl-sn-glycero-3-phosphoglycerol (n-C16:1) + hydron + palmitoleate | periplasm | - | EKAEDLHP_01574 | -
__Ecoli_panGEMs__LPLIPAL1G161pp: Lysophospholipase L1 (2-acylglycerophosphoglycerol, n-C16:1) (periplasm) | 1-Acyl-sn-glycero-3-phosphoglycerol (n-C16:1) + H2O -> sn-glycero-3-phosphoglycerol(1-) + hydron + palmitoleate | periplasm | - | EKAEDLHP_00454 | -
__Ecoli_panGEMs__CLPNS141pp: Cardiolipin synthase (periplasmic, n-C14:1) | 2 Phosphatidylglycerol (ditetradec-7-enoyl, n-C14:1) <-> Cardiolipin (tetratetradec-7-enoyl, n-C14:1) + glycerol | periplasm | - | EKAEDLHP_04183 or EKAEDLHP_00127 | -
__Ecoli_panGEMs__CLPNH141pp: Cardiolipin hydrolase (periplasm, n-C14:1) | Cardiolipin (tetratetradec-7-enoyl, n-C14:1) + H2O -> hydron + 1,2-ditetradec-7-enoyl-sn-glycerol 3-phosphate + Phosphatidylglycerol (ditetradec-7-enoyl, n-C14:1) | periplasm | - | - | -
__Ecoli_panGEMs__PAPA141pp: Phosphatidate phosphatase (periplasmic, n-C14:1) | H2O + 1,2-ditetradec-7-enoyl-sn-glycerol 3-phosphate -> 1,2-di-(7Z-tetradecenoyl)-sn-glycerol + phosphate | periplasm | - | EKAEDLHP_04151 | -
__Ecoli_panGEMs__PLIPA2A141pp: Phospholipase A2 (phosphatidate, n-C14:1) (periplasm) | H2O + 1,2-ditetradec-7-enoyl-sn-glycerol 3-phosphate -> 1-tetradec-7-enoyl-sn-glycerol 3-phosphate + hydron + myristoleate | periplasm | - | EKAEDLHP_01574 | -
__Ecoli_panGEMs__LPLIPAL1A141pp: Lysophospholipase L1 (2-acylglycerophosphotidate, n-C14:1) (periplasm) | 1-tetradec-7-enoyl-sn-glycerol 3-phosphate + H2O -> sn-glycerol 3-phosphate(2-) + hydron + myristoleate | periplasm | - | EKAEDLHP_00454 | -
__Ecoli_panGEMs__PLIPA1A141pp: Phospholipase A1 (phosphatidate, n-C14:1) (periplasm) | H2O + 1,2-ditetradec-7-enoyl-sn-glycerol 3-phosphate -> 2-tetradec-7-enoyl-sn-glycerol 3-phosphate + myristoleate | periplasm | - | EKAEDLHP_01574 | -
__Ecoli_panGEMs__PLIPA1G141pp: Phospholipase A1 (phosphatidylglycerol, n-C14:1) (periplasm) | H2O + Phosphatidylglycerol (ditetradec-7-enoyl, n-C14:1) -> 2-Acyl-sn-glycero-3-phosphoglycerol (n-C14:1) + hydron + myristoleate | periplasm | - | EKAEDLHP_01574 | -
__Ecoli_panGEMs__PLIPA2G141pp: Phospholipase A2 (phosphatidylglycerol, n-C14:1) (periplasm) | H2O + Phosphatidylglycerol (ditetradec-7-enoyl, n-C14:1) -> 1-Acyl-sn-glycero-3-phosphoglycerol (n-C14:1) + hydron + myristoleate | periplasm | - | EKAEDLHP_01574 | -
__Ecoli_panGEMs__LPLIPAL1G141pp: Lysophospholipase L1 (2-acylglycerophosphoglycerol, n-C14:1) (periplasm) | 1-Acyl-sn-glycero-3-phosphoglycerol (n-C14:1) + H2O -> sn-glycero-3-phosphoglycerol(1-) + hydron + myristoleate | periplasm | - | EKAEDLHP_00454 | -
__Ecoli_panGEMs__PGPP141pp: Phosphatidylglycerol phosphate phosphatase (periplasm, n-C14:1) | H2O + Phosphatidylglycerophosphate (ditetradec-7-enoyl, n-C14:1) -> Phosphatidylglycerol (ditetradec-7-enoyl, n-C14:1) + phosphate | periplasm | - | EKAEDLHP_00532 or EKAEDLHP_04151 | -
__Ecoli_panGEMs__PGPP160pp: Phosphatidylglycerol phosphate phosphatase (periplasm, n-C16:0) | H2O + Phosphatidylglycerophosphate (dihexadecanoyl, n-C16:0) -> Phosphatidylglycerol (dihexadecanoyl, n-C16:0) + phosphate | periplasm | - | EKAEDLHP_00532 or EKAEDLHP_04151 | -
__Ecoli_panGEMs__PGPP180pp: Phosphatidylglycerol phosphate phosphatase (periplasm, n-C18:0) | H2O + Phosphatidylglycerophosphate (dioctadecanoyl, n-C18:0) -> Phosphatidylglycerol (dioctadecanoyl, n-C18:0) + phosphate | periplasm | - | EKAEDLHP_00532 or EKAEDLHP_04151 | -
__Ecoli_panGEMs__LPLIPAL2A141: Lysophospholipase L2 (2-acylglycerophosphotidate, n-C14:1) | 2-tetradec-7-enoyl-sn-glycerol 3-phosphate + H2O -> sn-glycerol 3-phosphate(2-) + 2 hydron + myristoleate | cytosol | - | EKAEDLHP_01570 | -
__Ecoli_panGEMs__PGSA160: Phosphatidylglycerol synthase (n-C16:0) | CDP-dipalmitoyl-sn-glycerol(2-) + sn-glycerol 3-phosphate(2-) -> cytidine 5'-monophosphate(2-) + hydron + Phosphatidylglycerophosphate (dihexadecanoyl, n-C16:0) | cytosol | - | EKAEDLHP_03507 | -
__Ecoli_panGEMs__PGPP160: Phosphatidylglycerol phosphate phosphatase (n-C16:0) | H2O + Phosphatidylglycerophosphate (dihexadecanoyl, n-C16:0) -> Phosphatidylglycerol (dihexadecanoyl, n-C16:0) + phosphate | cytosol | - | EKAEDLHP_00532 or EKAEDLHP_04151 | -
__Ecoli_panGEMs__MCTP1App: Murein crosslinking transpeptidase 1A:(A2pm->D-ala) (periplasm) | Two linked disacharide pentapeptide murein units (uncrosslinked, middle of chain) -> D-alanine + Two disacharide linked murein units, pentapeptide crosslinked tetrapeptide (A2pm->D-ala) (middle of chain) | periplasm | - | (EKAEDLHP_00278 and EKAEDLHP_00909 and EKAEDLHP_02034) or (EKAEDLHP_00278 and EKAEDLHP_00909 and EKAEDLHP_00845) | -
__Ecoli_panGEMs__MDDCP1pp: Murein D,D-carboxypeptidase (murein5px4p) (periplasm) | H2O + Two disacharide linked murein units, pentapeptide crosslinked tetrapeptide (A2pm->D-ala) (middle of chain) -> D-alanine + Two disacharide linked murein units, tetrapeptide corsslinked tetrapeptide (A2pm->D-ala) (middle of chain) | periplasm | - | EKAEDLHP_00281 or EKAEDLHP_02227 or EKAEDLHP_00076 or EKAEDLHP_03391 or EKAEDLHP_00574 or EKAEDLHP_03002 | -
__Ecoli_panGEMs__MDDEP1pp: Murein D,D-endopeptidase (murein4px4p) (periplasm) | H2O + Two disacharide linked murein units, tetrapeptide corsslinked tetrapeptide (A2pm->D-ala) (middle of chain) -> Two linked disacharide tetrapeptide murein units (uncrosslinked, middle of chain) | periplasm | - | EKAEDLHP_02227 or EKAEDLHP_03088 or EKAEDLHP_03271 or EKAEDLHP_03759 or EKAEDLHP_03560 or EKAEDLHP_03230 or EKAEDLHP_00574 | -
__Ecoli_panGEMs__MLTGY1pp: Murein lytic transglycosylase (murein4p4p) (periplasm) | Two linked disacharide tetrapeptide murein units (uncrosslinked, middle of chain) -> 2 N-Acetyl-D-glucosamine(anhydrous)N-Acetylmuramyl-tetrapeptide | periplasm | - | EKAEDLHP_02468 or EKAEDLHP_01000 or EKAEDLHP_02634 or EKAEDLHP_02744 or EKAEDLHP_04241 or EKAEDLHP_02859 or EKAEDLHP_00782 or EKAEDLHP_04317 | -
__Ecoli_panGEMs__AGM4PApp: N-Acetyl-D-glucosamine(anhydrous)N-Acetylmuramyl-tetrapeptide amidase (periplasm) | N-Acetyl-D-glucosamine(anhydrous)N-Acetylmuramyl-tetrapeptide + H2O -> L-alanine-D-glutamate-meso-2,6-diaminoheptanedioate-D-alanine + N-Acetyl-D-glucosamine(anhydrous)N-Acetylmuramic acid | periplasm | - | EKAEDLHP_02630 or EKAEDLHP_01208 or EKAEDLHP_02997 or EKAEDLHP_00048 | -
__Ecoli_panGEMs__4PCPpp: Tetrapeptide L,D-carboxypeptidase (periplasm) | L-alanine-D-glutamate-meso-2,6-diaminoheptanedioate-D-alanine + H2O -> L-alanine-D-glutamate-meso-2,6-diaminoheptanedioate + D-alanine | periplasm | - | EKAEDLHP_03230 | -
__Ecoli_panGEMs__AGM4PCPpp: N-Acetyl-D-glucosamine(anhydrous)N-Acetylmuramyl-tetrapeptide L,D-carboxypeptidase (periplasmic) | N-Acetyl-D-glucosamine(anhydrous)N-Acetylmuramyl-tetrapeptide + H2O -> D-alanine + N-Acetyl-D-glucosamine(anhydrous)N-Acetylmuramyl-tripeptide | periplasm | - | EKAEDLHP_03230 | -
__Ecoli_panGEMs__AGM3PApp: N-Acetyl-D-glucosamine(anhydrous)N-Acetylmuramyl-tripeptide amidase (periplasm) | N-Acetyl-D-glucosamine(anhydrous)N-Acetylmuramyl-tripeptide + H2O -> L-alanine-D-glutamate-meso-2,6-diaminoheptanedioate + N-Acetyl-D-glucosamine(anhydrous)N-Acetylmuramic acid | periplasm | - | EKAEDLHP_01208 or EKAEDLHP_02997 or EKAEDLHP_02630 or EKAEDLHP_00048 | -
__Ecoli_panGEMs__MLDCP1Bpp: Murein L,D-carboxypeptidase (murein4p4p) (periplasm) | H2O + Two linked disacharide tetrapeptide murein units (uncrosslinked, middle of chain) -> D-alanine + Two linked disacharide tetrapeptide and tripeptide murein units (uncrosslinked, middle of chain) | periplasm | - | EKAEDLHP_04486 or EKAEDLHP_03430 or EKAEDLHP_04301 or EKAEDLHP_03735 or EKAEDLHP_00097 | -
__Ecoli_panGEMs__MLDCP2Bpp: Murein L,D-carboxypeptidase (murein4p3p) (periplasm) | H2O + Two linked disacharide tetrapeptide and tripeptide murein units (uncrosslinked, middle of chain) -> D-alanine + Two linked disacharide tripeptide murein units (uncrosslinked, middle of chain) | periplasm | - | EKAEDLHP_04301 or EKAEDLHP_00097 or EKAEDLHP_03430 or EKAEDLHP_03735 or EKAEDLHP_04486 | -
__Ecoli_panGEMs__MLTGY3pp: Murein lytic transglycosylase (murein3p3p) (periplasm) | Two linked disacharide tripeptide murein units (uncrosslinked, middle of chain) -> 2 N-Acetyl-D-glucosamine(anhydrous)N-Acetylmuramyl-tripeptide | periplasm | - | EKAEDLHP_01000 or EKAEDLHP_02634 or EKAEDLHP_02744 or EKAEDLHP_04241 or EKAEDLHP_02468 or EKAEDLHP_02859 or EKAEDLHP_00782 or EKAEDLHP_04317 | -
__Ecoli_panGEMs__MLTGY2pp: Murein lytic transglycosylase (murein4p3p) (periplasm) | Two linked disacharide tetrapeptide and tripeptide murein units (uncrosslinked, middle of chain) -> N-Acetyl-D-glucosamine(anhydrous)N-Acetylmuramyl-tripeptide + N-Acetyl-D-glucosamine(anhydrous)N-Acetylmuramyl-tetrapeptide | periplasm | - | EKAEDLHP_02468 or EKAEDLHP_01000 or EKAEDLHP_02634 or EKAEDLHP_02744 or EKAEDLHP_04241 or EKAEDLHP_02859 or EKAEDLHP_00782 or EKAEDLHP_04317 | -
__Ecoli_panGEMs__MLDCP1App: Murein L,D-carboxypeptidase (murein5px4p) (periplasm) | H2O + Two disacharide linked murein units, pentapeptide crosslinked tetrapeptide (A2pm->D-ala) (middle of chain) -> D-alanyl-D-alanine zwitterion + Two disacharide linked murein units, tripeptide crosslinked tetrapeptide (A2pm->D-ala) (middle of chain) | periplasm | - | EKAEDLHP_04486 or EKAEDLHP_03430 or EKAEDLHP_04301 or EKAEDLHP_03735 or EKAEDLHP_00097 | -
__Ecoli_panGEMs__MDDEP2pp: Murein D,D-endopeptidase (murein3px4p) (periplasm) | H2O + Two disacharide linked murein units, tripeptide crosslinked tetrapeptide (A2pm->D-ala) (middle of chain) -> Two linked disacharide tetrapeptide and tripeptide murein units (uncrosslinked, middle of chain) | periplasm | - | EKAEDLHP_02227 or EKAEDLHP_03088 or EKAEDLHP_03271 or EKAEDLHP_03759 or EKAEDLHP_03560 or EKAEDLHP_03230 or EKAEDLHP_00574 | -
__Ecoli_panGEMs__MDDEP3pp: Murein D,D-endopeptidase (murein5px4p) (periplasm) | H2O + Two disacharide linked murein units, pentapeptide crosslinked tetrapeptide (A2pm->D-ala) (middle of chain) -> Two linked disacharide pentapeptide and tetrapeptide murein units (uncrosslinked, middle of chain) | periplasm | - | EKAEDLHP_02227 or EKAEDLHP_03088 or EKAEDLHP_03271 or EKAEDLHP_03230 or EKAEDLHP_00574 or EKAEDLHP_03759 or EKAEDLHP_03560 | -
__Ecoli_panGEMs__MDDCP4pp: Murein D,D-carboxypeptidase (murein5p4p) (periplasm) | H2O + Two linked disacharide pentapeptide and tetrapeptide murein units (uncrosslinked, middle of chain) -> D-alanine + Two linked disacharide tetrapeptide murein units (uncrosslinked, middle of chain) | periplasm | - | EKAEDLHP_00281 or EKAEDLHP_02227 or EKAEDLHP_00076 or EKAEDLHP_03391 or EKAEDLHP_03002 or EKAEDLHP_00574 | -
__Ecoli_panGEMs__MCTP2App: Murein crosslinking transpeptidase 1A:(A2pm->D-ala) (periplasm) | Three linked disacharide pentapeptide murein units (uncrosslinked, middle of chain) -> 2 D-alanine + Three disacharide linked murein units (pentapeptide crosslinked tetrapeptide (A2pm->D-ala) tetrapeptide corsslinked tetrapeptide (A2pm->D-ala)) (middle of chain) | periplasm | - | (EKAEDLHP_00278 and EKAEDLHP_00909 and EKAEDLHP_02034) or (EKAEDLHP_00278 and EKAEDLHP_00909 and EKAEDLHP_00845) | -
__Ecoli_panGEMs__MDDCP2pp: Murein D,D-carboxypeptidase (murein5px4px4p) (periplasm) | H2O + Three disacharide linked murein units (pentapeptide crosslinked tetrapeptide (A2pm->D-ala) tetrapeptide corsslinked tetrapeptide (A2pm->D-ala)) (middle of chain) -> D-alanine + Three disacharide linked murein units (tetrapeptide crosslinked tetrapeptide (A2pm->D-ala) & tetrapeptide corsslinked tetrapeptide (A2pm->D-ala)) (middle of chain) | periplasm | - | EKAEDLHP_00281 or EKAEDLHP_02227 or EKAEDLHP_00076 or EKAEDLHP_03391 or EKAEDLHP_03002 or EKAEDLHP_00574 | -
__Ecoli_panGEMs__MDDEP4pp: Murein D,D-endopeptidase (murein4px4px4p) (periplasm) | H2O + Three disacharide linked murein units (tetrapeptide crosslinked tetrapeptide (A2pm->D-ala) & tetrapeptide corsslinked tetrapeptide (A2pm->D-ala)) (middle of chain) -> Three disacharide linked murein units (tetrapeptide crosslinked tetrapeptide (A2pm->D-ala), one uncrosslinked tetrapaptide) (middle of chain) | periplasm | - | EKAEDLHP_02227 or EKAEDLHP_03088 or EKAEDLHP_03271 or EKAEDLHP_00574 or EKAEDLHP_03230 or EKAEDLHP_03759 or EKAEDLHP_03560 | -
__Ecoli_panGEMs__MLTGY4pp: Murein lytic transglycosylase (murein4px4p4p) (periplasm) | Three disacharide linked murein units (tetrapeptide crosslinked tetrapeptide (A2pm->D-ala), one uncrosslinked tetrapaptide) (middle of chain) -> N-Acetyl-D-glucosamine(anhydrous)N-Acetylmuramyl-tetrapeptide + Two disacharide linked murein units, tetrapeptide corsslinked tetrapeptide (A2pm->D-ala) (middle of chain) | periplasm | - | EKAEDLHP_01000 or EKAEDLHP_02634 or EKAEDLHP_02744 or EKAEDLHP_04241 or EKAEDLHP_02468 or EKAEDLHP_02859 or EKAEDLHP_00782 or EKAEDLHP_04317 | -
__Ecoli_panGEMs__MCTP1Bpp: Murein crosslinking transpeptidase 1B:(A2pm->A2pm) (periplasm) | Two linked disacharide pentapeptide murein units (uncrosslinked, middle of chain) -> D-alanyl-D-alanine zwitterion + Two disacharide linked murein units, pentapeptide corsslinked tripeptide (A2pm->A2pm) (middle of chain) | periplasm | - | EKAEDLHP_03735 or EKAEDLHP_04486 | -
__Ecoli_panGEMs__MLDCP3App: Murein L,D-carboxypeptidase (murein5px3p) (periplasm) | H2O + Two disacharide linked murein units, pentapeptide corsslinked tripeptide (A2pm->A2pm) (middle of chain) -> D-alanyl-D-alanine zwitterion + Two disacharide linked murein units, tripeptide crosslinked tripeptide (A2pm->A2pm) (middle of chain) | periplasm | - | EKAEDLHP_04486 or EKAEDLHP_03430 or EKAEDLHP_04301 or EKAEDLHP_03735 or EKAEDLHP_00097 | -
__Ecoli_panGEMs__MLDEP1pp: Murein L,D-endopeptidase (murein3px3p) (periplasm) | H2O + Two disacharide linked murein units, tripeptide crosslinked tripeptide (A2pm->A2pm) (middle of chain) -> Two linked disacharide tripeptide murein units (uncrosslinked, middle of chain) | periplasm | - | EKAEDLHP_03088 | -
__Ecoli_panGEMs__MLDEP2pp: Murein L,D-endopeptidase (murein5px3p) (periplasm) | H2O + Two disacharide linked murein units, pentapeptide corsslinked tripeptide (A2pm->A2pm) (middle of chain) -> Two linked disacharide pentapeptide and tripeptide murein units (uncrosslinked, middle of chain) | periplasm | - | EKAEDLHP_03088 | -
__Ecoli_panGEMs__MDDCP5pp: Murein D,D-carboxypeptidase (murein5p3p) (periplasm) | H2O + Two linked disacharide pentapeptide and tripeptide murein units (uncrosslinked, middle of chain) -> D-alanine + Two linked disacharide tetrapeptide and tripeptide murein units (uncrosslinked, middle of chain) | periplasm | - | EKAEDLHP_00281 or EKAEDLHP_02227 or EKAEDLHP_00076 or EKAEDLHP_03391 or EKAEDLHP_03002 or EKAEDLHP_00574 | -
__Ecoli_panGEMs__DSBCGT: DsbC:glutathione thiotransferase | Protein disulfide isomerase II (oxidized) + 2 glutathionate(1-) -> Protein disulfide isomerase II (reduced) + glutathione disulfide(2-) | periplasm | - | EKAEDLHP_02542 | -
__Ecoli_panGEMs__DSBGGT: DsbG:glutathione thiotransferase | Periplasmic disulfide isomerase/thiol-disulphide oxidase (oxidized) + 2 glutathionate(1-) -> Periplasmic disulfide isomerase/thiol-disulphide oxidase (reduced) + glutathione disulfide(2-) | periplasm | - | EKAEDLHP_00308 | -
__Ecoli_panGEMs__PLIPA2E141pp: Phospholipase A2 (phosphatidylethanolamine, n-C14:1) (periplasm) | H2O + Phosphatidylethanolamine (ditetradec-7-enoyl, n-C14:1) -> 1-Acyl-sn-glycero-3-phosphoethanolamine (n-C14:1) + hydron + myristoleate | periplasm | - | EKAEDLHP_01574 | -
__Ecoli_panGEMs__LPLIPAL1E141pp: Lysophospholipase L1 (2-acylglycerophosphoethanolamine, n-C14:1) (periplasm) | 1-Acyl-sn-glycero-3-phosphoethanolamine (n-C14:1) + H2O -> glycerophosphatidylethanolamine + hydron + myristoleate | periplasm | - | EKAEDLHP_00454 | -
__Ecoli_panGEMs__PLIPA2E181pp: Phospholipase A2 (phosphatidylethanolamine, n-C18:1) (periplasm) | H2O + Phosphatidylethanolamine (dioctadec-11-enoyl, n-C18:1) -> 1-Acyl-sn-glycero-3-phosphoethanolamine (n-C18:1) + hydron + oleate | periplasm | - | EKAEDLHP_01574 | -
__Ecoli_panGEMs__LPLIPAL1E181pp: Lysophospholipase L1 (2-acylglycerophosphoethanolamine, n-C18:1) (periplasm) | 1-Acyl-sn-glycero-3-phosphoethanolamine (n-C18:1) + H2O -> glycerophosphatidylethanolamine + hydron + oleate | periplasm | - | EKAEDLHP_00454 | -
__Ecoli_panGEMs__PLIPA2E140pp: Phospholipase A2 (phosphatidylethanolamine, n-C14:0) (periplasm) | H2O + Phosphatidylethanolamine (ditetradecanoyl, n-C14:0) -> 1-myristoyl-sn-glycero-3-phosphoethanolamine zwitterion + hydron + tetradecanoate | periplasm | - | EKAEDLHP_01574 | -
__Ecoli_panGEMs__MDDCP3pp: Murein D,D-carboxypeptidase (murein5p5p) (periplasm) | H2O + Two linked disacharide pentapeptide murein units (uncrosslinked, middle of chain) -> D-alanine + Two linked disacharide pentapeptide and tetrapeptide murein units (uncrosslinked, middle of chain) | periplasm | - | EKAEDLHP_00281 or EKAEDLHP_02227 or EKAEDLHP_00076 or EKAEDLHP_03391 or EKAEDLHP_03002 or EKAEDLHP_00574 | -
__Ecoli_panGEMs__AGM4PH: N-Acetyl-D-glucosamine(anhydrous)N-Acetylmuramyl-tetrapeptide beta -1,4-N-acetylglucosaminidase | N-Acetyl-D-glucosamine(anhydrous)N-Acetylmuramyl-tetrapeptide + H2O -> N-acetyl-D-glucosamine + 1,6-anhydrous-N-Acetylmuramyl-tetrapeptide | cytosol | - | EKAEDLHP_04307 | -
__Ecoli_panGEMs__AM4PCP: Anhydrous-N-Acetylmuramyl-tetrapeptide L,D-carboxypeptidase | 1,6-anhydrous-N-Acetylmuramyl-tetrapeptide + H2O -> D-alanine + 1,6-anhydrous-N-Acetylmuramyl-tripeptide | cytosol | - | EKAEDLHP_04242 | -
__Ecoli_panGEMs__AM4PA: Anhydrous-N-Acetylmuramyl-tetrapeptide amidase | 1,6-anhydrous-N-Acetylmuramyl-tetrapeptide + H2O -> L-alanine-D-glutamate-meso-2,6-diaminoheptanedioate-D-alanine + 1,6-anhydro-N-acetyl-beta-muramate | cytosol | - | EKAEDLHP_00885 | -
__Ecoli_panGEMs__MLDCP2App: Murein L,D-carboxypeptidase (murein5p5p) (periplasm) | H2O + Two linked disacharide pentapeptide murein units (uncrosslinked, middle of chain) -> D-alanyl-D-alanine zwitterion + Two linked disacharide pentapeptide and tripeptide murein units (uncrosslinked, middle of chain) | periplasm | - | EKAEDLHP_04301 or EKAEDLHP_03735 or EKAEDLHP_00097 or EKAEDLHP_04486 or EKAEDLHP_03430 | -
__Ecoli_panGEMs__PGPP120pp: Phosphatidylglycerol phosphate phosphatase (periplasm, n-C14:0) | H2O + Phosphatidylglycerophosphate (didodecanoyl, n-C12:0) -> Phosphatidylglycerol (didodecanoyl, n-C12:0) + phosphate | periplasm | - | EKAEDLHP_00532 or EKAEDLHP_04151 | -
__Ecoli_panGEMs__PGPP181pp: Phosphatidylglycerol phosphate phosphatase (periplasm, n-C18:1) | H2O + Phosphatidylglycerophosphate (dioctadec-11-enoyl, n-C18:1) -> Phosphatidylglycerol (dioctadec-11-enoyl, n-C18:1) + phosphate | periplasm | - | EKAEDLHP_00532 or EKAEDLHP_04151 | -
__Ecoli_panGEMs__LPLIPAL2G140: Lysophospholipase L2 (2-acylglycerophosphoglycerol, n-C14:0) | 2-Acyl-sn-glycero-3-phosphoglycerol (n-C14:0) + H2O -> sn-glycero-3-phosphoglycerol(1-) + hydron + tetradecanoate | cytosol | - | EKAEDLHP_01570 | -
__Ecoli_panGEMs__LPLIPAL2G160: Lysophospholipase L2 (2-acylglycerophosphoglycerol, n-C16:0) | 2-Acyl-sn-glycero-3-phosphoglycerol (n-C16:0) + H2O -> sn-glycero-3-phosphoglycerol(1-) + hydron + hexadecanoate | cytosol | - | EKAEDLHP_01570 | -
__Ecoli_panGEMs__LPLIPAL2G120: Lysophospholipase L2 (2-acylglycerophosphoglycerol, n-C12:0) | 2-Acyl-sn-glycero-3-phosphoglycerol (n-C12:0) + H2O -> dodecanoate + sn-glycero-3-phosphoglycerol(1-) + hydron | cytosol | - | EKAEDLHP_01570 | -
__Ecoli_panGEMs__PETNT161pp: Phosphoethanolamine transferase (c-C16:1) | (Kdo)2-lipid A(6-) (E. coli) + Phosphatidylethanolamine (dihexadec-9enoyl, n-C16:1) -> 1,2-di-palmitoleoyl-2-sn-glycerol + Phosphoethanolamine KDO(2)-lipid (A) | periplasm | - | EKAEDLHP_01876 | -
__Ecoli_panGEMs__PSSA160: Phosphatidylserine syntase (n-C16:0) | CDP-dipalmitoyl-sn-glycerol(2-) + L-serine -> cytidine 5'-monophosphate(2-) + hydron + Phosphatidylserine (dihexadecanoyl, n-C16:0) | cytosol | - | EKAEDLHP_02832 | -
__Ecoli_panGEMs__PGPP161pp: Phosphatidylglycerol phosphate phosphatase (periplasm, n-C16:1) | H2O + Phosphatidylglycerophosphate (dihexadec-9-enoyl, n-C16:1) -> Phosphatidylglycerol (dihexadec-9-enoyl, n-C16:1) + phosphate | periplasm | - | EKAEDLHP_00532 or EKAEDLHP_04151 | -
__Ecoli_panGEMs__PLIPA1E141pp: Phospholipase A1 (phosphatidylethanolamine, n-C14:1) (periplasm) | H2O + Phosphatidylethanolamine (ditetradec-7-enoyl, n-C14:1) -> 2-Acyl-sn-glycero-3-phosphoethanolamine (n-C14:1) + hydron + myristoleate | periplasm | - | EKAEDLHP_01574 | -
__Ecoli_panGEMs__LPLIPAL2E120: Lysophospholipase L2 (2-acylglycerophosphoethanolamine, n-C12:0) | 2-Acyl-sn-glycero-3-phosphoethanolamine (n-C12:0) + H2O -> dodecanoate + glycerophosphatidylethanolamine + hydron | cytosol | - | EKAEDLHP_01570 | -
__Ecoli_panGEMs__PLIPA2E120pp: Phospholipase A2 (phosphatidylethanolamine, n-C12:0) (periplasm) | H2O + Phosphatidylethanolamine (didodecanoyl, n-C12:0) -> PE(12:0/0:0) + dodecanoate + hydron | periplasm | - | EKAEDLHP_01574 | -
__Ecoli_panGEMs__LPLIPAL2A120: Lysophospholipase L2 (2-acylglycerophosphotidate, n-C12:0) | 2-dodecanoyl-sn-glycerol 3-phosphate + H2O -> dodecanoate + sn-glycerol 3-phosphate(2-) + 2 hydron | cytosol | - | EKAEDLHP_01570 | -
__Ecoli_panGEMs__PLIPA2E161pp: Phospholipase A2 (phosphatidylethanolamine, n-C16:1) (periplasm) | H2O + Phosphatidylethanolamine (dihexadec-9enoyl, n-C16:1) -> 1-Acyl-sn-glycero-3-phosphoethanolamine (n-C16:1) + hydron + palmitoleate | periplasm | - | EKAEDLHP_01574 | -
__Ecoli_panGEMs__LPLIPAL1E161pp: Lysophospholipase L1 (2-acylglycerophosphoethanolamine, n-C16:1) (periplasm) | 1-Acyl-sn-glycero-3-phosphoethanolamine (n-C16:1) + H2O -> glycerophosphatidylethanolamine + hydron + palmitoleate | periplasm | - | EKAEDLHP_00454 | -
__Ecoli_panGEMs__LPLIPAL2A140: Lysophospholipase L2 (2-acylglycerophosphotidate, n-C14:0) | 2-tetradecanoyl-sn-glycerol 3-phosphate + H2O -> sn-glycerol 3-phosphate(2-) + 2 hydron + tetradecanoate | cytosol | - | EKAEDLHP_01570 | -
__Ecoli_panGEMs__LPLIPAL2A160: Lysophospholipase L2 (2-acylglycerophosphotidate, n-C16:0) | 2-hexadecanoyl-sn-glycerol 3-phosphate + H2O -> sn-glycerol 3-phosphate(2-) + 2 hydron + hexadecanoate | cytosol | - | EKAEDLHP_01570 | -
__Ecoli_panGEMs__LPLIPAL2A161: Lysophospholipase L2 (2-acylglycerophosphotidate, n-C16:1) | 2-hexadec-9-enoyl-sn-glycerol 3-phosphate + H2O -> sn-glycerol 3-phosphate(2-) + 2 hydron + palmitoleate | cytosol | - | EKAEDLHP_01570 | -
__Ecoli_panGEMs__LPLIPAL2A180: Lysophospholipase L2 (2-acylglycerophosphotidate, n-C18:0) | 2-octadecanoyl-sn-glycerol 3-phosphate + H2O -> sn-glycerol 3-phosphate(2-) + 2 hydron + octadecanoate | cytosol | - | EKAEDLHP_01570 | -
__Ecoli_panGEMs__LPLIPAL2A181: Lysophospholipase L2 (2-acylglycerophosphotidate, n-C18:1) | 2-octadec-11-enoyl-sn-glycerol 3-phosphate + H2O -> sn-glycerol 3-phosphate(2-) + 2 hydron + oleate | cytosol | - | EKAEDLHP_01570 | -
__Ecoli_panGEMs__CPMPS: Cyclic pyranopterin monophosphate synthase | GTP(4-) + H2O -> Cyclic pyranopterin monophosphate + diphosphate(3-) | cytosol | - | EKAEDLHP_00135 and EKAEDLHP_00137 | -
__Ecoli_panGEMs__LIPATPT: Lipoate-ATP adenylate transferase | ATP(4-) + (R)-lipoic acid -> Lipoyl-AMP + diphosphate(3-) | cytosol | - | EKAEDLHP_01006 | -
__Ecoli_panGEMs__LIPAMPL: Lipoyl-adenylate protein ligase | Lipoyl-AMP -> adenosine 5'-monophosphate(2-) + Lipoate (protein bound) | cytosol | - | EKAEDLHP_01006 | -
__Ecoli_panGEMs__METGLCUR: 1-O-Methyl-Beta-D-glucuronidase | H2O + 1-O-methyl-Beta-D-glucuronate -> D-glucopyranuronate + methanol | cytosol | - | EKAEDLHP_03798 | -
__Ecoli_panGEMs__FEENTERES: Enterochelin Esterase (Fe containing) | Fe-enterobactin + H2O -> 2-3-dihydroxybenzoylserine trimer-Fe-III | cytosol | - | EKAEDLHP_00329 | -
__Ecoli_panGEMs__FE3DHBZS3R: Fe(III)-(2,3-dihydroxybenzoylserine)3 reductase via NADPH | 2 2-3-dihydroxybenzoylserine trimer-Fe-III + NADPH(4-) -> 2 2-3-dihydroxybenzoylserine trimer + 2 iron(2+) + 3 hydron + NADP(3-) | cytosol | - | EKAEDLHP_02343 | -
TEO2M: tellurite methyltransferase | (S)-S-adenosyl-L-methionine + tellurite -> S-adenosyl-L-homocysteine zwitterion + methanetelluronate(1-) | cytosol | - | EKAEDLHP_04033 | -
__Ecoli_panGEMs__PAI2I: Phospho-AI-2 isomerase | (2S)-2-hydroxy-3,4-diketopentyl phosphate(2-) -> 3-hydroxy-5-phosphonooxypentane-2,4-dione | cytosol | - | EKAEDLHP_03928 | -
__Ecoli_panGEMs__XYHDL: ?-D-xyloside xylohydrolase | H2O + Isoprimeverose -> D-glucopyranose + D-xylopyranose | cytosol | - | EKAEDLHP_01760 | -
__Ecoli_panGEMs__PETNT181pp: Phosphoethanolamine transferase (c-C16:1) | (Kdo)2-lipid A(6-) (E. coli) + Phosphatidylethanolamine (dioctadec-11-enoyl, n-C18:1) -> 1,2-di-[(11Z)-octadecenoyl]glycerol + Phosphoethanolamine KDO(2)-lipid (A) | periplasm | - | EKAEDLHP_01876 | -
__Ecoli_panGEMs__ACP1p: Acid phosphatase (FMN) | FMN + H2O -> phosphate + riboflavin | periplasm | - | EKAEDLHP_00566 | -
__Ecoli_panGEMs__2HPTCOAT: 2-hydroxycyclohepta-1,4,6-triene-1-carboxyl-CoA thioesterase | 2-hydroxycyclohepta-1,4,6-triene-1-carboxyl-CoA + H2O -> 2-hydroxycyclohepta-1,4,6-triene-1-carboxylate + coenzyme A(4-) | cytosol | - | EKAEDLHP_04057 | -
__Ecoli_panGEMs__R08991: cyclic bis(3'->5')diguanylate 3'-guanylylhydrolase | Ecoli_panGEMs__C16463 + H2O -> pGpG(3-) | cytosol | - | EKAEDLHP_03604 and EKAEDLHP_00082 and EKAEDLHP_03229 and EKAEDLHP_03036 and EKAEDLHP_01895 and EKAEDLHP_01313 and EKAEDLHP_00491 and EKAEDLHP_04271 | -
__Ecoli_panGEMs__R00601: S-adenosyl-L-methionine:tRNA 5-(aminomethyl)-2-thiouridylate N-methyltransferase | Ecoli_panGEMs__C11478 + (S)-S-adenosyl-L-methionine -> Ecoli_panGEMs__C04728 + S-adenosyl-L-homocysteine zwitterion | cytosol | - | EKAEDLHP_03094 | -
__Ecoli_panGEMs__R10002: 6-carboxy-5,6,7,8-tetrahydropterin ammonia-lyase | Ecoli_panGEMs__cph4 -> 7-carboxylato-7-deazaguanine + Ecoli_panGEMs__nh4 | cytosol | - | EKAEDLHP_02672 | -
__Ecoli_panGEMs__R00577: acyl-CoA:L-glutamine N-acyltransferase | Ecoli_panGEMs__acoa + L-glutamine -> Ecoli_panGEMs__C02716 + coenzyme A(4-) | cytosol | - | EKAEDLHP_02602 | -
__Ecoli_panGEMs__R12635: N4-acetylcytidine amidohydrolase | Ecoli_panGEMs__C22293 + H2O -> acetate + cytidine | cytosol | - | EKAEDLHP_02535 | -
__Ecoli_panGEMs__R04273: peptidylproline cis-trans-isomerase | Ecoli_panGEMs__C03798 -> Ecoli_panGEMs__C03633 | cytosol | - | EKAEDLHP_02083 and EKAEDLHP_02066 and EKAEDLHP_01624 and EKAEDLHP_01162 and EKAEDLHP_00963 and EKAEDLHP_00430 | -
__Ecoli_panGEMs__CCP: ferrocytochrome-c:hydrogen-peroxide oxidoreductase | 2 Ecoli_panGEMs__focytcc553 + Ecoli_panGEMs__h2o2 -> 2 Ecoli_panGEMs__ficytc + 2 H2O | cytosol | - | EKAEDLHP_01906 | -
__Ecoli_panGEMs__R11202: [Wnt]-O-(9Z)-hexadec-9-enoyl-L-serine acylhydrolase | Ecoli_panGEMs__C21171 + H2O -> Ecoli_panGEMs__C08362 + Ecoli_panGEMs__C21172 | cytosol | - | EKAEDLHP_01186 and EKAEDLHP_00230 | -
__Ecoli_panGEMs__R06264: dolichyl beta-D-glucosyl-phosphate:alpha-D-Glc-(1->3)-alpha-D-Glc-(1->3)-alpha-D-Man-(1->2)-alpha-D-Man-(1->2)-alpha-D-Man-(1->3)-[alpha-D-Man-(1->2)-alpha-D-Man-(1->3)-[alpha-D-Man-(1->2)-alpha-D-Man-(1->6)]-alpha-D-Man-(1->6)]-beta-D-Man-(1->4)-beta-D-GlcNAc-(1->4)-alpha-D-GlcNAc-diphosphodolichol alpha-1,2-glucosyltransferase (configuration-retaining) | Ecoli_panGEMs__G10599 + Ecoli_panGEMs__G10618 -> Ecoli_panGEMs__G00008 + Ecoli_panGEMs__G10622 | cytosol | - | EKAEDLHP_00586 | -
__Ecoli_panGEMs__R02030: CDP-diacylglycerol:phosphatidylglycerol diacylglycerolphosphotransferase (CMP-forming) | Ecoli_panGEMs__cdpdag_cho + Ecoli_panGEMs__pglyc_cho -> Ecoli_panGEMs__clpn_cho + cytidine 5'-monophosphate(2-) | cytosol | - | EKAEDLHP_04366 | -
__Ecoli_panGEMs__GGCLUT2: glutathione gamma-glutamyl cyclotransferase (5-oxo-L-proline producing) | glutathionate(1-) -> Ecoli_panGEMs__5oxpro + L-cysteinylglycine zwitterion | cytosol | - | EKAEDLHP_04212 | -
__Ecoli_panGEMs__R05790: 2-O-(alpha-D-mannosyl)-3-phosphoglycerate phosphohydrolase | Ecoli_panGEMs__C11516 + H2O -> Ecoli_panGEMs__manglyc + phosphate | cytosol | - | EKAEDLHP_03468 | -
__Ecoli_panGEMs__FECRMexs: Ferrichrome Fe(III)-loading reaction (spontaneous) | iron(3+) + Ferrichrome minus Fe(III) -> Ferrichrome | extracellular space | - | none (spontaneous) | -
__Ecoli_panGEMs__ARBTNexs: Aerobactin Fe-loading reaction (spontaneous) | aerobactinate(3-) + iron(3+) -> Aerobactin | extracellular space | - | none (spontaneous) | -
__Ecoli_panGEMs__FEOXAMexs: Ferroxamine Fe3-loading reaction (spontaneous) | iron(3+) + Ferroxamine minus Fe(3) -> Generic ferrioxamine-Fe-III | extracellular space | - | none (spontaneous) | -
__Ecoli_panGEMs__FEENTERexs: Enterobactin Fe(III) binding (spontaneous) | enterobactin + iron(3+) -> Fe-enterobactin | extracellular space | - | none (spontaneous) | -
__Ecoli_panGEMs__FE3HOXexs: Fe(III) hydroxamate Fe-loading reaction (spontaneaous) | iron(3+) + Fe(III)hydoxamate, unloaded -> Fe(III)hydroxamate | extracellular space | - | none (spontaneous) | -
__Ecoli_panGEMs__CPGNexs: Coprogen Fe-loading reaction (spontaneaous) | Coprogen unloaded (no Fe(III)) + iron(3+) -> Coprogen | extracellular space | - | none (spontaneous) | -
__Ecoli_panGEMs__FE3DCITexs: Dicitrate Fe(III) binding (spontaneous) | 2 citrate(3-) + iron(3+) -> Fe(III)dicitrate | extracellular space | - | none (spontaneous) | -
__Ecoli_panGEMs__GMAND: GDP-D-mannose dehydratase | GDP-alpha-D-mannose(2-) -> Ecoli_panGEMs__gdpofuc_DUP1 + H2O | cytosol | - | GAP | -
__Ecoli_panGEMs__GDMANE: GDP-4-dehydro-6-deoxy-D-mannose epimerase | Ecoli_panGEMs__gdpofuc_DUP1 -> GDP-4-dehydro-6-deoxy-alpha-D-mannose(2-) | cytosol | - | GAP | -
__Ecoli_panGEMs__O16AP1pp: O16 antigen polymerase (periplasm) | 2 O16 antigen undecaprenyl diphosphate -> hydron + (O16 antigen)x2 undecaprenyl diphosphate + ditrans,polycis-undecaprenyl diphosphate(3-) | periplasm | - | GAP | -
__Ecoli_panGEMs__O16AP2pp: O16 antigen polymerase (periplasm) | (O16 antigen)x2 undecaprenyl diphosphate + O16 antigen undecaprenyl diphosphate -> hydron + (O16 antigen)x3 undecaprenyl diphosphate + ditrans,polycis-undecaprenyl diphosphate(3-) | periplasm | - | GAP | -
__Ecoli_panGEMs__O16AP3pp: O16 antigen polymerase (periplasm) | (O16 antigen)x3 undecaprenyl diphosphate + O16 antigen undecaprenyl diphosphate -> hydron + (O16 antigen)x4 undecaprenyl diphosphate + ditrans,polycis-undecaprenyl diphosphate(3-) | periplasm | - | GAP | -
__Ecoli_panGEMs__O16A4Lpp: O16 anitgen (x4) ligase (periplasm) | Core oligosaccharide lipid A + (O16 antigen)x4 undecaprenyl diphosphate -> hydron + (O16 antigen)x4 core oligosaccharide lipid A + ditrans,polycis-undecaprenyl diphosphate(3-) | periplasm | - | GAP | -
ACONTa_1: aconitase (half-reaction A, Citrate hydro-lyase) | citrate(3-) <-> cis-aconitate(3-) + H2O | cytosol | - | EKAEDLHP_00877 or EKAEDLHP_04153 | -
__Ecoli_panGEMs__FEENTERR4: Fe-enterobactin reduction via nadph | 2 Fe-enterobactin + NADPH(4-) -> 2 enterobactin + 2 iron(2+) + hydron + NADP(3-) | cytosol | - | EKAEDLHP_02343 | -
__Ecoli_panGEMs__FE3DCITR5: Ferric-dicitrate reductase via nadph | 2 Fe(III)dicitrate + NADPH(4-) -> 4 citrate(3-) + 2 iron(2+) + hydron + NADP(3-) | cytosol | - | EKAEDLHP_02343 | -